Cell wall biosynthesis in Staphylococcus aureus M0531
Subsystem of AGORA2 Staphylococcus aureus M0531, a genome-scale metabolic model of Staphylococcus aureus M0531, version 2.01. It holds 74 reactions and 32 genes.

1. CDP-glycerol polyglycerophosphate glycerophosphotransferase
   N-Acetyl-beta-D-mannosaminyl-1,4-N-acetyl-D- glucosaminyldiphosphoundecaprenol + 45 CDPglycerol <=> 45 CMP + 45 proton + Prenol-45n teichoic acid  (cytosol)
   Genes: U1O_RS04750 and unknown gene
   MetaNetX MNXR28650

2. D-alanine-polyphosphoribitol ligase
   45 D-alanine + 45 ATP + Prenol-45n teichoic acid => 45 AMP + 45 Water + 45 Diphosphate + Prenol-45n teichoic acid-alanine substituted  (cytosol)
   Genes: U1O_RS05820 and U1O_RS05825 and U1O_RS05815 and U1O_RS05830
   MetaNetX MNXR28649

3. Teichoic acid D-alanine substituted export
   Peptidoglycan polymer (n-1 subunits) + Prenol-45n teichoic acid-alanine substituted <=> glycerol teichoic acid (n=45), linked, D-ala substituted + Undecaprenyl phosphate  (cytosol)
   Genes: (U1O_RS04740 or U1O_RS10880) and (U1O_RS04745 or U1O_RS10875)
   MetaNetX MNXR28654

4. UDP-N-acetylglucosamine:undecaprenylphosphate N-acetylglucosamine -1-phosphate transferase, EC 2.7.8.33
   UDP-N-acetyl-alpha-D-glucosamine(2-) + Undecaprenyl phosphate => UMP + Undecaprenyl diphospho N-acetyl-glucosamine  (cytosol)
   Genes: U1O_RS05280
   MetaNetX MNXR81467

5. Minor teichoic acid synthesis (n=30)
   Water + 30 UDP-N-acetyl-D-galactosamine(2-) + 30 UDPglucose <=> minor teichoic acid (acetylgalactosamine glucose phosphate, n=30) + 30 UDP + 30 UMP  (cytosol)
   MetaNetX MNXR84311

6. teichuronic acid n=45 unlinked GalNAc-GlcA repeated
   45 UDP-N-acetyl-D-galactosamine(2-) + 45 UDP-D-glucuronate <=> 45 proton + teichuronic acid (GlcA + GalNac, 45 repeating unit) + 45 UDP + 45 UMP  (cytosol)
   Genes: unknown genes and U1O_RS15495 and unknown genes
   MetaNetX MNXR67395

7. phospho-N-acetylmuramoyl-pentapeptide-transferase (gamma-glutamate), EC 2.7.8.13
   UDP-N-acetylmuramoyl-L-alanyl-gamma-D-glutamyl-L-lysyl-D-alanyl-D-alanine + Undecaprenyl phosphate => Undecaprenyl-diphospho-N-acetylmuramoyl-L-alanyl-gamma-D-glutamyl-L-lysyl-D-alanyl-D-alanine + UMP  (cytosol)
   Genes: U1O_RS07045
   MetaNetX MNXR55822

8. UDP-N-acetylglucosamine-N-acetylmuramyl-(pentapeptide)pyrophosphoryl-undecaprenol N-acetylglucosamine transferase, EC 2.4.1.227
   Undecaprenyl-diphospho-N-acetylmuramoyl-L-alanyl-gamma-D-glutamyl-L-lysyl-D-alanyl-D-alanine + UDP-N-acetyl-alpha-D-glucosamine(2-) => proton + Undecaprenyl-diphospho-N-acetylmuramoyl-(N-acetylglucosamine)-L-alanyl-gamma-D-glutamyl-L-lysyl-D-alanyl-D-alanine + UDP  (cytosol)
   Genes: U1O_RS08250
   MetaNetX MNXR55984

9. glutamine synthetase (uaaGgla), EC 6.3.1.2
   ATP + Ammonium + Undecaprenyl-diphospho-N-acetylmuramoyl-(N-acetylglucosamine)-L-alanyl-gamma-D-glutamyl-L-lysyl-D-alanyl-D-alanine => ADP + proton + hydrogenphosphate + Undecaprenyl-diphospho-N-acetylmuramoyl-(N-acetylglucosamine)-L-alanyl-D-isoglutaminyl-L-lysyl-D-alanyl-D-alanine  (cytosol)
   Genes: U1O_RS07670
   MetaNetX MNXR83020

10. phospho-N-acetylmuramoyl-pentapeptide-transferase (meso-2,6-diaminopimelate), EC 2.7.8.13
   Undecaprenyl phosphate + UDP-N-acetylmuramoyl-L-alanyl-D-glutamyl-meso-2,6-diaminopimeloyl-D-alanyl-D-alanine => Undecaprenyl-diphospho-N-acetylmuramoyl-L-alanyl-D-glutamyl-meso-2,6-diaminopimeloyl-D-alanyl-D-alanine + UMP  (cytosol)
   Genes: U1O_RS07045
   MetaNetX MNXR4101

11. UDP-N-acetylglucosamine-N-acetylmuramyl-(pentapeptide)pyrophosphoryl-undecaprenol N-acetylglucosamine transferase, EC 2.4.1.227
   UDP-N-acetyl-alpha-D-glucosamine(2-) + Undecaprenyl-diphospho-N-acetylmuramoyl-L-alanyl-D-glutamyl-meso-2,6-diaminopimeloyl-D-alanyl-D-alanine => proton + Undecaprenyl-diphospho-N-acetylmuramoyl-(N-acetylglucosamine)-L-ala-D-glu-meso-2,6-diaminopimeloyl-D-ala-D-ala + UDP  (cytosol)
   Genes: U1O_RS08250
   MetaNetX MNXR55985

12. glutamine synthetase (uaagmda), EC 6.3.1.2
   ATP + Ammonium + Undecaprenyl-diphospho-N-acetylmuramoyl-(N-acetylglucosamine)-L-ala-D-glu-meso-2,6-diaminopimeloyl-D-ala-D-ala => ADP + proton + hydrogenphosphate + Undecaprenyl-diphospho-N-acetylmuramoyl-(N-acetylglucosamine)-L-alanyl-D-glutaminyl-meso-2,6-diaminopimeloyl-D-alanyl-D-alanine  (cytosol)
   Genes: U1O_RS07670
   MetaNetX MNXR83021

13. Peptidoglycan subunit synthesis
   Peptidoglycan polymer (n-1 subunits) + proton + Undecaprenyl-diphospho-N-acetylmuramoyl-(N-acetylglucosamine)-L-ala-D-glu-meso-2,6-diaminopimeloyl-D-ala-D-ala => Peptidoglycan polymer (n subunits) + Carbon dioxide + Undecaprenyl diphosphate  (cytosol)
   Genes: U1O_RS08400 or U1O_RS10025
   MetaNetX MNXR67415

14. undecaprenyl-diphosphatase, EC 3.6.1.27
   Water + Undecaprenyl diphosphate => proton + hydrogenphosphate + Undecaprenyl phosphate  (cytosol)
   Genes: U1O_RS04965
   MetaNetX MNXR55989

15. Teichoic acid glucose substituted export
   Peptidoglycan polymer (n-1 subunits) + Prenol-45n teichoic acid-glucose substituted <=> glycerol teichoic acid (n=45), linked, glucose substituted + Undecaprenyl phosphate  (cytosol)
   Genes: (U1O_RS10880 or U1O_RS04740) and (U1O_RS04745 or U1O_RS10875)
   MetaNetX MNXR28653

16. Teichoic acid unsubstituted export
   Peptidoglycan polymer (n-1 subunits) + Prenol-45n teichoic acid <=> glycerol teichoic acid (n=45), linked, unsubstituted + Undecaprenyl phosphate  (cytosol)
   Genes: (U1O_RS04745 or U1O_RS10875) and (U1O_RS04740 or U1O_RS10880)
   MetaNetX MNXR28652

17. Polyglycerol-phosphate alpha-glucosyltransferase
   Prenol-45n teichoic acid + 45 UDPglucose <=> 45 proton + Prenol-45n teichoic acid-glucose substituted + 45 UDP  (cytosol)
   Genes: U1O_RS04355 or U1O_RS06325 or U1O_RS04350
   MetaNetX MNXR80491

18. glucosamine-1-phosphate N-acetyltransferase, EC 2.3.1.157
   Acetyl-CoA + D-Glucosamine 1-phosphate => N-Acetyl-D-glucosamine 1-phosphate + Coenzyme A + proton  (cytosol)
   Genes: 1158683.3.2642_5_4.peg
   MetaNetX MNXR2417

19. glutamine synthetase (uaaAgld), EC 6.3.1.2
   ATP + Ammonium + Undecaprenyl-diphospho-N-acetylmuramoyl-(N-acetylglucosamine)-L-alanyl-D-glutamyl-L-lysyl-D-alanyl-D-alanine => ADP + proton + hydrogenphosphate + Undecaprenyl-diphospho-N-acetylmuramoyl-(N-acetylglucosamine)-L-alanyl-D-glutaminyl-L-lysyl-D-alanyl-D-alanine  (cytosol)
   Genes: U1O_RS07670
   MetaNetX MNXR83019

20. Hexadecanoyl(palmitoyl)-glycerol-3-phosphate O-acyltransferase
   Glycerol 3-phosphate + fa6coa,Iso-C16:0 CoA Isohexadecanoyl-CoA <=> 1-hexadecanoyl-sn-glycerol 3-phosphate + Coenzyme A  (cytosol)
   Genes: U1O_RS07925 and U1O_RS07275
   MetaNetX MNXR80496

21. isoheptadecanoyl-UDP-glucosyltransferase (monoglucosyl)
   1,2-Diisoheptadecanoyl-sn-glycerol + UDPglucose <=> proton + Monoglucosyl-1,2 diisoheptadecanoylglycerol + UDP  (cytosol)
   Genes: U1O_RS06225
   MetaNetX MNXR80528

22. isoheptadecanoyl-UDP-glucosyltransferase (diglucosyl)
   Monoglucosyl-1,2 diisoheptadecanoylglycerol + UDPglucose <=> Diglucosyl-1,2 diisoheptadecanoylglycerol + proton + UDP  (cytosol)
   Genes: U1O_RS06225
   MetaNetX MNXR80519

23. isoheptadecanoyl-lipoteichoic acid synthesis (n=24), linked, unsubstituted, EC 2.7.8.12
   24 CDPglycerol + Diglucosyl-1,2 diisoheptadecanoylglycerol <=> 24 CMP + 24 proton + Isoheptadecanoyllipoteichoic acid (n=24), linked, unsubstituted  (cytosol)
   MetaNetX MNXR28749

24. Isoheptadecanoyl-lipoteichoic acid synthesis n=24 linked glucose substituted
   Isoheptadecanoyllipoteichoic acid (n=24), linked, unsubstituted + 24 UDPglucose <=> 24 proton + Isoheptadecanoyllipoteichoic acid (n=24), linked, glucose substituted + 24 UDP  (cytosol)
   Genes: U1O_RS04355 or U1O_RS04350 or U1O_RS06325
   MetaNetX MNXR80537

25. Isoheptadecanoyl-lipoteichoic acid synthesis n=24 unlinked D-alanine substituted
   24 D-alanine + 24 ATP + Isoheptadecanoyllipoteichoic acid (n=24), linked, unsubstituted => 24 AMP + 24 Water + Isoheptadecanoyllipoteichoic acid (n=24), linked, D-alanine substituted + 24 Diphosphate  (cytosol)
   Genes: U1O_RS05830
   MetaNetX MNXR28776

26. isoheptadecanoyl-lipoteichoic acid synthesis (n=24), linked, N-acetylglucosamine substituted, EC 2.7.8.-
   Isoheptadecanoyllipoteichoic acid (n=24), linked, unsubstituted + 24 UDP-N-acetyl-alpha-D-glucosamine(2-) <=> 24 proton + Isoheptadecanoyllipoteichoic acid (n=24), linked, N-acetyl-D-glucosamine + 24 UDP  (cytosol)
   Genes: U1O_RS05280
   MetaNetX MNXR67457

27. isopentadecanoyl-UDP-glucosyltransferase (monoglucosyl)
   1,2-Diisopentadecanoyl-sn-glycerol + UDPglucose <=> proton + Monoglucosyl-1,2 diisopentadecanoylglycerol + UDP  (cytosol)
   Genes: U1O_RS06225
   MetaNetX MNXR80531

28. isopentadecanoyl-UDP-glucosyltransferase (diglucosyl)
   Monoglucosyl-1,2 diisopentadecanoylglycerol + UDPglucose <=> Diglucosyl-1,2 diisopentadecanoylglycerol + proton + UDP  (cytosol)
   Genes: U1O_RS06225
   MetaNetX MNXR80522

29. isotetradecanoyl-UDP-glucosyltransferase (monoglucosyl)
   1,2-Diisotetradecanoyl-sn-glycerol + UDPglucose <=> proton + Monoglucosyl-1,2 diisotetradecanoylglycerol + UDP  (cytosol)
   Genes: U1O_RS06225
   MetaNetX MNXR80530

30. isotetradecanoyl-UDP-glucosyltransferase (diglucosyl)
   Monoglucosyl-1,2 diisotetradecanoylglycerol + UDPglucose <=> Diglucosyl-1,2 diisotetradecanoylglycerol + proton + UDP  (cytosol)
   Genes: U1O_RS06225
   MetaNetX MNXR80521

31. isohexadecanoyl-UDP-glucosyltransferase (monoglucosyl)
   1,2-Diisohexadecanoyl-sn-glycerol + UDPglucose <=> proton + Monoglucosyl-1,2 diisohexadecanoylglycerol + UDP  (cytosol)
   Genes: U1O_RS06225
   MetaNetX MNXR80533

32. isohexadecanoyl-UDP-glucosyltransferase (diglucosyl)
   Monoglucosyl-1,2 diisohexadecanoylglycerol + UDPglucose <=> Diglucosyl-1,2 diisohexadecanoylglycerol + proton + UDP  (cytosol)
   Genes: U1O_RS06225
   MetaNetX MNXR80524

33. Myristoyl-UDP-glucosyltransferase monoglucosyl
   1,2-Diacyl-sn-glycerol (ditetradecanoyl, n-C14:0) + UDPglucose <=> proton + Monoglucosyl-1,2 dimyristoylglycerol + UDP  (cytosol)
   Genes: U1O_RS06225
   MetaNetX MNXR80526

34. Myristoyl-UDP-glucosyltransferase diglucosyl
   Monoglucosyl-1,2 dimyristoylglycerol + UDPglucose <=> Diglucosyl-1,2 dimyristoylglycerol + proton + UDP  (cytosol)
   Genes: U1O_RS06225
   MetaNetX MNXR80517

35. phosphoglucosamine mutase, EC 5.4.2.10
   D-Glucosamine 1-phosphate <=> D-Glucosamine 6-phosphate  (cytosol)
   Genes: 1158683.3.1619_3.peg or 1158683.3.1953_3.peg
   MetaNetX MNXR4183

36. Palmitoyl-UDP-glucosyltransferase monoglucosyl
   1,2-Diacyl-sn-glycerol (dihexadecanoyl, n-C16:0) + UDPglucose <=> proton + Monoglucosyl-1,2 dipalmitoylglycerol + UDP  (cytosol)
   Genes: U1O_RS06225
   MetaNetX MNXR80525

37. Palmitoyl-UDP-glucosyltransferase diglucosyl
   Monoglucosyl-1,2 dipalmitoylglycerol + UDPglucose <=> Diglucosyl-1,2 dipalmitoylglycerol + proton + UDP  (cytosol)
   Genes: U1O_RS06225
   MetaNetX MNXR80516

38. Stearoyl-glycerol-3-phosphate O-acyltransferase
   Glycerol 3-phosphate + Stearoyl-CoA (n-C18:0CoA) => 1-octadecanoyl-sn-glycerol 3-phosphate + Coenzyme A  (cytosol)
   Genes: U1O_RS07925 and U1O_RS07275
   MetaNetX MNXR92341

39. Stearoyl-UDP-glucosyltransferase monoglucosyl
   1,2-Diacyl-sn-glycerol (dioctadecanoyl, n-C18:0) + UDPglucose => proton + Monoglucosyl-1,2 distearoylglycerol + UDP  (cytosol)
   Genes: U1O_RS06225
   MetaNetX MNXR94335

40. Stearoyl-UDP-glucosyltransferase diglucosyl
   Monoglucosyl-1,2 distearoylglycerol + UDPglucose => Diglucosyl-1,2 distearoylglycerol + proton + UDP  (cytosol)
   Genes: U1O_RS06225
   MetaNetX MNXR80518

41. stearoyl-lipoteichoic acid synthesis (n=24), linked, unsubstituted, EC 2.7.8.12
   24 CDPglycerol + Diglucosyl-1,2 distearoylglycerol <=> 24 CMP + 24 proton + Stearoyllipoteichoic acid (n=24), linked, unsubstituted  (cytosol)
   MetaNetX MNXR28748

42. Stearoyl-lipoteichoic acsd synthesis n=24 linked glucose substituted
   Stearoyllipoteichoic acid (n=24), linked, unsubstituted + 24 UDPglucose <=> 24 proton + Stearoyllipoteichoic acid (n=24), linked, glucose substituted + 24 UDP  (cytosol)
   Genes: U1O_RS04350 or U1O_RS06325 or U1O_RS04355
   MetaNetX MNXR80536

43. Stearoyl-lipoteichoic acid synthesis n=24 unlinked D-alanine substituted
   24 D-alanine + 24 ATP + Stearoyllipoteichoic acid (n=24), linked, unsubstituted => 24 AMP + 24 Water + 24 Diphosphate + Stearoyllipoteichoic acid (n=24), linked, D-alanine substituted  (cytosol)
   Genes: U1O_RS05830
   MetaNetX MNXR28775

44. stearoyl-lipoteichoic acid synthesis (n=24), linked, N-acetylglucosamine substituted, EC 2.7.8.-
   Stearoyllipoteichoic acid (n=24), linked, unsubstituted + 24 UDP-N-acetyl-alpha-D-glucosamine(2-) <=> 24 proton + Stearoyllipoteichoic acid (n=24), linked, N-acetyl-D-glucosamine + 24 UDP  (cytosol)
   Genes: U1O_RS05280
   MetaNetX MNXR67456

45. Tetradecanoyl-CoA(myristoyl)-glycerol-3-phosphate O-acyltransferase
   Glycerol 3-phosphate + Tetradecanoyl-CoA (n-C14:0CoA) <=> 1-tetradecanoyl-sn-glycerol 3-phosphate + Coenzyme A  (cytosol)
   Genes: U1O_RS07925 and U1O_RS07275
   MetaNetX MNXR28660

46. anteisoheptadecanoyl-lipoteichoic acid synthesis (n=24), linked, unsubstituted, EC 2.7.8.12
   24 CDPglycerol + Diglucosyl-1,2 dianteisoheptadecanoylglycerol <=> Anteisoheptadecanoyllipoteichoic acid (n=24), linked, unsubstituted + 24 CMP + 24 proton  (cytosol)
   MetaNetX MNXR28750

47. Anteisoheptadecanoyl-lipoteichoic acid synthesis n=24 linked glucose substituted
   Anteisoheptadecanoyllipoteichoic acid (n=24), linked, unsubstituted + 24 UDPglucose <=> Anteisoheptadecanoyllipoteichoic acid (n=24), linked, glucose substituted + 24 proton + 24 UDP  (cytosol)
   Genes: U1O_RS06325 or U1O_RS04350 or U1O_RS04355
   MetaNetX MNXR80538

48. Anteisoheptadecanoyl-lipoteichoic acid synthesis n=24 unlinked D-alanine substituted
   Anteisoheptadecanoyllipoteichoic acid (n=24), linked, unsubstituted + 24 D-alanine + 24 ATP => Anteisoheptadecanoyllipoteichoic acid (n=24), linked, D-alanine substituted + 24 AMP + 24 Water + 24 Diphosphate  (cytosol)
   Genes: U1O_RS05830
   MetaNetX MNXR28777

49. anteisoheptadecanoyl-lipoteichoic acid synthesis (n=24), linked, N-acetylglucosamine substituted, EC 2.7.8.-
   Anteisoheptadecanoyllipoteichoic acid (n=24), linked, unsubstituted + 24 UDP-N-acetyl-alpha-D-glucosamine(2-) <=> Anteisoheptadecanoyllipoteichoic acid (n=24), linked, N-acetyl-D-glucosamine + 24 proton + 24 UDP  (cytosol)
   Genes: U1O_RS05280
   MetaNetX MNXR67458

50. Myristoyl-lipoteichoic acid synthesis n=24 linked glucose substituted
   Myristoyllipoteichoic acid (n=24), linked, unsubstituted + 24 UDPglucose <=> 24 proton + Myristoyllipoteichoic acid (n=24), linked, glucose substituted + 24 UDP  (cytosol)
   Genes: U1O_RS04350 or U1O_RS06325 or U1O_RS04355
   MetaNetX MNXR80535

51. Palmitoyl-lipoteichoic acid synthesis n=24 linked glucose substituted
   Palmitoyllipoteichoic acid (n=24), linked, unsubstituted + 24 UDPglucose <=> 24 proton + Palmitoyllipoteichoic acid (n=24), linked, glucose substituted + 24 UDP  (cytosol)
   Genes: U1O_RS04355 or U1O_RS04350 or U1O_RS06325
   MetaNetX MNXR80534

52. Anteisopentadecanoyl-lipoteichoic acid synthesis n=24 linked glucose substituted
   Anteisopentadecanoyllipoteichoic acid (n=24), linked, unsubstituted + 24 UDPglucose <=> Anteisopentadecanoyllipoteichoic acid (n=24), linked, glucose substituted + 24 proton + 24 UDP  (cytosol)
   Genes: U1O_RS04355 or U1O_RS06325 or U1O_RS04350
   MetaNetX MNXR80541

53. Isotetradecanoyl-lipoteichoic acid synthesis n=24 linked glucose substituted
   Isotetradecanoyllipoteichoic acid (n=24), linked, unsubstituted + 24 UDPglucose <=> 24 proton + Isotetradecanoyllipoteichoic acid (n=24), linked, glucose substituted + 24 UDP  (cytosol)
   Genes: U1O_RS06325 or U1O_RS04350 or U1O_RS04355
   MetaNetX MNXR80539

54. Isopentadecanoyl-lipoteichoic acid synthesis n=24 linked glucose substituted
   Isopentadecanoyllipoteichoic acid (n=24), linked, unsubstituted + 24 UDPglucose <=> 24 proton + Isopentadecanoyllipoteichoic acid (n=24), linked, glucose substituted + 24 UDP  (cytosol)
   Genes: U1O_RS04355 or U1O_RS04350 or U1O_RS06325
   MetaNetX MNXR80540

55. Isohexadecanoyl-lipoteichoic acid synthesis n=24 linked glucose substituted
   Isohexadecanoyllipoteichoic acid (n=24), linked, unsubstituted + 24 UDPglucose <=> 24 proton + Isohexadecanoyllipoteichoic acid (n=24), linked, glucose substituted + 24 UDP  (cytosol)
   Genes: U1O_RS04355 or U1O_RS06325 or U1O_RS04350
   MetaNetX MNXR80542

56. Myristoyl-lipoteichoic acid synthesis n=24 unlinked D-alanine substituted
   24 D-alanine + 24 ATP + Myristoyllipoteichoic acid (n=24), linked, unsubstituted => 24 AMP + 24 Water + Myristoyllipoteichoic acid (n=24), linked, D-alanine substituted + 24 Diphosphate  (cytosol)
   Genes: U1O_RS05830
   MetaNetX MNXR94336

57. Palmitoyl-lipoteichoic acid synthesis n=24 unlinked D-alanine substituted
   24 D-alanine + 24 ATP + Palmitoyllipoteichoic acid (n=24), linked, unsubstituted => 24 AMP + 24 Water + Palmitoyllipoteichoic acid (n=24), linked, D-alanine substituted + 24 Diphosphate  (cytosol)
   Genes: U1O_RS05830
   MetaNetX MNXR28773

58. Anteisopentadecanoyl-lipoteichoic acid synthesis n=24 unlinked D-alanine substituted
   Anteisopentadecanoyllipoteichoic acid (n=24), linked, unsubstituted + 24 D-alanine + 24 ATP => Anteisopentadecanoyllipoteichoic acid (n=24), linked, D-alanine substituted + 24 AMP + 24 Water + 24 Diphosphate  (cytosol)
   Genes: U1O_RS05830
   MetaNetX MNXR80543

59. Isotetradecanoyl-lipoteichoic acid synthesis n=24 unlinked D-alanine substituted
   24 D-alanine + 24 ATP + Isotetradecanoyllipoteichoic acid (n=24), linked, unsubstituted => 24 AMP + 24 Water + Isotetradecanoyllipoteichoic acid (n=24), linked, D-alanine substituted + 24 Diphosphate  (cytosol)
   Genes: U1O_RS05830
   MetaNetX MNXR28778

60. Isopentadecanoyl-lipoteichoic acid synthesis n=24 unlinked D-alanine substituted
   24 D-alanine + 24 ATP + Isopentadecanoyllipoteichoic acid (n=24), linked, unsubstituted => 24 AMP + 24 Water + Isopentadecanoyllipoteichoic acid (n=24), linked, D-alanine substituted + 24 Diphosphate  (cytosol)
   Genes: U1O_RS05830
   MetaNetX MNXR28779

61. Isohexadecanoyl-lipoteichoic acid synthesis n=24 unlinked D-alanine substituted
   24 D-alanine + 24 ATP + Isohexadecanoyllipoteichoic acid (n=24), linked, unsubstituted => 24 AMP + 24 Water + Isohexadecanoyllipoteichoic acid (n=24), linked, D-alanine substituted + 24 Diphosphate  (cytosol)
   Genes: U1O_RS05830
   MetaNetX MNXR28781

62. myristoyl-lipoteichoic acid synthesis (n=24), linked, N-acetylglucosamine substituted, EC 2.7.8.-
   Myristoyllipoteichoic acid (n=24), linked, unsubstituted + 24 UDP-N-acetyl-alpha-D-glucosamine(2-) <=> 24 proton + Myristoyllipoteichoic acid (n=24), linked, N-acetyl-D-glucosamine + 24 UDP  (cytosol)
   Genes: U1O_RS05280
   MetaNetX MNXR67455

63. palmitoyl-lipoteichoic acid synthesis (n=24), linked, N-acetylglucosamine substituted, EC 2.7.8.-
   Palmitoyllipoteichoic acid (n=24), linked, unsubstituted + 24 UDP-N-acetyl-alpha-D-glucosamine(2-) <=> 24 proton + Palmitoyllipoteichoic acid (n=24), linked, N-acetyl-D-glucosamine + 24 UDP  (cytosol)
   Genes: U1O_RS05280
   MetaNetX MNXR67454

64. anteisopentadecanoyl-lipoteichoic acid synthesis (n=24), linked, N-acetylglucosamine substituted, EC 2.7.8.-
   Anteisopentadecanoyllipoteichoic acid (n=24), linked, unsubstituted + 24 UDP-N-acetyl-alpha-D-glucosamine(2-) <=> Anteisopentadecanoyllipoteichoic acid (n=24), linked, N-acetyl-D-glucosamine + 24 proton + 24 UDP  (cytosol)
   Genes: U1O_RS05280
   MetaNetX MNXR67461

65. isotetradecanoyl-lipoteichoic acid synthesis (n=24), linked, N-acetylglucosamine substituted, EC 2.7.8.-
   Isotetradecanoyllipoteichoic acid (n=24), linked, unsubstituted + 24 UDP-N-acetyl-alpha-D-glucosamine(2-) <=> 24 proton + Isotetradecanoyllipoteichoic acid (n=24), linked, N-acetyl-D-glucosamine + 24 UDP  (cytosol)
   Genes: U1O_RS05280
   MetaNetX MNXR67459

66. isopentadecanoyl-lipoteichoic acid synthesis (n=24), linked, N-acetylglucosamine substituted, EC 2.7.8.-
   Isopentadecanoyllipoteichoic acid (n=24), linked, unsubstituted + 24 UDP-N-acetyl-alpha-D-glucosamine(2-) <=> 24 proton + Isopentadecanoyllipoteichoic acid (n=24), linked, N-acetyl-D-glucosamine + 24 UDP  (cytosol)
   Genes: U1O_RS05280
   MetaNetX MNXR67460

67. isohexadecanoyl-lipoteichoic acid synthesis (n=24), linked, N-acetylglucosamine substituted, EC 2.7.8.-
   Isohexadecanoyllipoteichoic acid (n=24), linked, unsubstituted + 24 UDP-N-acetyl-alpha-D-glucosamine(2-) <=> 24 proton + Isohexadecanoyllipoteichoic acid (n=24), linked, N-acetyl-D-glucosamine + 24 UDP  (cytosol)
   Genes: U1O_RS05280
   MetaNetX MNXR67462

68. UDP-N-acetylenolpyruvoylglucosamine reductase, EC 1.1.1.158
   proton + Nicotinamide adenine dinucleotide phosphate - reduced + UDP-N-acetyl-3-O-(1-carboxyvinyl)-D-glucosamine => Nicotinamide adenine dinucleotide phosphate + UDP-N-acetylmuramate  (cytosol)
   Genes: U1O_RS05235
   MetaNetX MNXR55988

69. UDP-N-acetylmuramoyl-L-alanine synthetase, EC 6.3.2.8
   L-alanine + ATP + UDP-N-acetylmuramate => ADP + proton + hydrogenphosphate + UDP-N-acetylmuramoyl-L-alanine  (cytosol)
   Genes: U1O_RS10075
   MetaNetX MNXR55986

70. UDP-N-acetylmuramoyl-L-alanyl-D-glutamate synthetase, EC 6.3.2.9
   ATP + D-Glutamate + UDP-N-acetylmuramoyl-L-alanine => ADP + proton + hydrogenphosphate + UDP-N-acetylmuramoyl-L-alanyl-D-glutamate  (cytosol)
   Genes: U1O_RS07050
   MetaNetX MNXR5205

71. UDP-N-acetylmuramoyl-L-alanyl-D-glutamyl-meso-2,6-diaminopimelate synthetase, EC 6.3.2.13
   meso-2,6-Diaminoheptanedioate + ATP + UDP-N-acetylmuramoyl-L-alanyl-D-glutamate => ADP + proton + hydrogenphosphate + UDP-N-acetylmuramoyl-L-alanyl-D-gamma-glutamyl-meso-2,6-diaminopimelate  (cytosol)
   MetaNetX MNXR5186

72. UDP-N-acetylmuramoyl-L-alanyl-D-glutamyl-meso-2,6-diaminopimeloyl-D-alanyl-D-alanine synthetase, EC 6.3.2.15
   D-Alanyl-D-alanine + ATP + UDP-N-acetylmuramoyl-L-alanyl-D-gamma-glutamyl-meso-2,6-diaminopimelate => ADP + proton + hydrogenphosphate + UDP-N-acetylmuramoyl-L-alanyl-D-glutamyl-meso-2,6-diaminopimeloyl-D-alanyl-D-alanine  (cytosol)
   MetaNetX MNXR5251

73. Undecaprenyl diphosphate synthase, EC 2.5.1.31
   Farnesyl diphosphate + 8 Isopentenyl diphosphate => 8 Diphosphate + Undecaprenyl diphosphate  (cytosol)
   Genes: U1O_RS07430
   MetaNetX MNXR55990

74. URFGTT, EC 2.1.1.-
   2-Octaprenyl-6-methoxy-1,4-benzoquinone + S-Adenosyl-L-methionine => 2-Octaprenyl-3-methyl-6-methoxy-1,4-benzoquinone + S-Adenosyl-L-homocysteine + proton  (cytosol)
   Genes: 1158683.3.2421_13.peg or 1158683.3.889_13.peg
   MetaNetX MNXR56039